One subsystem of SRR9206489.asm1 (Gibbons-Lab/2021_microbiome_course_data), a genome-scale metabolic model of an organism or community that the file does not name: 7 reactions and 8 genes.
The model file names no subsystems; reactions are grouped by the subsystem or pathway that their identifiers have in BiGG, VMH, KEGG or MetaCyc, so a group may be only a fragment of its pathway.

reaction | equation | compartment | EC | gene rule | PMID
1,3-propanediol dehydrogenase | 3-Hydroxypropanal + H+ + Nicotinamide adenine dinucleotide - reduced <-> 1,3-Propanediol + Nicotinamide adenine dinucleotide | cytosol | 1.1.1.202 | k141_7_89 | -
Isobutyryl-CoA mutase | Butanoyl-CoA <-> Isobutyryl-CoA | cytosol | 5.4.99.13 | k141_103_255 | -
Inositol 2-dehydrogenase | Myo-Inositol + Nicotinamide adenine dinucleotide -> 2-Inosose + H+ + Nicotinamide adenine dinucleotide - reduced | cytosol | 1.1.1.18 | k141_84_120 | -
3-oxoacid CoA-transferase (Succinyl-CoA: acetoacetate) | Acetoacetate + Succinyl-CoA <-> Acetoacetyl-CoA + Succinate | cytosol | 2.8.3.5 | k141_93_79 | -
Fumarate reductase / succinate dehydrogenase (irreversible) (periplasmic, membrane potential dissipating) | 2 H+ [periplasm] + Menaquinone 8 [cytosol] + Succinate [cytosol] -> Fumarate [cytosol] + 2 H+ [cytosol] + Menaquinol 8 [cytosol] | several | - | k141_23_94 and k141_23_95 and k141_23_96 | -
Pyruvate,phosphate dikinase. | ATP + Phosphate + Pyruvate -> AMP + H+ + Phosphoenolpyruvate + Diphosphate | cytosol | 2.7.9.1 | k141_82_42 | -
Vinylacetyl-CoA Delta-isomerase | Vinylacetyl-CoA <-> Crotonoyl-CoA | cytosol | 5.3.3.3 | - | -

Subsystem: Central Metabolism